Transport, Outer Membrane Porin in an organism or community that the file does not name (part 2 of 2)
Subsystem of HNC47_without_fbc (Kange2014/dGSMEF), a genome-scale metabolic model of an organism or community that the file does not name. It holds 290 reactions and 8 genes.
The model file names no subsystems; reactions are grouped by the subsystem or pathway that their identifiers have in BiGG, VMH, KEGG or MetaCyc, so a group may be only a fragment of its pathway.

144. Hydrogen peroxide transport via diffusion (external) (H2O2tex)
   Hydrogen peroxide [extracellular space] <-> Hydrogen peroxide [periplasm]
   Genes: HNC47_00255 or HNC47_00932 or HNC47_01372 or HNC47_02162

145. H2O transport via diffusion (extracellular to periplasm) (H2Otex)
   H2O [extracellular space] <-> H2O [periplasm]
   Genes: HNC47_00961 or HNC47_03847 or HNC47_02162 or HNC47_00255 or HNC47_01317 or HNC47_01372 or HNC47_00932 (can also be spontaneous)

146. H2s transport via diffusion (extracellular to periplasm) (H2Stex)
   Hydrogen sulfide [extracellular space] <-> Hydrogen sulfide [periplasm]
   Genes: HNC47_00255 or HNC47_00932 or HNC47_01372 or HNC47_02162

147. Hydrogen transport via diffusion (extracellular to periplasm) (H2tex)
   H2 [extracellular space] <-> H2 [periplasm]
   Genes: HNC47_00255 or HNC47_00932 or HNC47_01372 or HNC47_02162

148. 3-hydroxycinnamic acid transport via diffusion (extracellular to periplasm) (HCINNMtex)
   3-hydroxycinnamic acid [extracellular space] <-> 3-hydroxycinnamic acid [periplasm]
   Genes: HNC47_00255 or HNC47_00932 or HNC47_01372 or HNC47_02162

149. Mercury (Hg+2) transport via diffusion (extracellular to periplasm) (HG2tex)
   Hg2+ [extracellular space] <-> Hg2+ [periplasm]
   Genes: HNC47_00255 or HNC47_00932 or HNC47_01372 or HNC47_02162

150. L-histidine transport via diffusion (extracellular to periplasm) (HIStex)
   L-Histidine [extracellular space] <-> L-Histidine [periplasm]
   Genes: HNC47_00255 or HNC47_00932 or HNC47_01372 or HNC47_02162

151. L-homoserine transport via diffusion (extracellular to periplasm) (HOMtex)
   L-Homoserine [extracellular space] <-> L-Homoserine [periplasm]
   Genes: HNC47_00255 or HNC47_00932 or HNC47_01372 or HNC47_02162

152. 3-(3-hydroxyphenyl)propionate transport via diffusion (extracellular to periplasm) (HPPPNtex)
   3-(3-hydroxy-phenyl)propionate [extracellular space] <-> 3-(3-hydroxy-phenyl)propionate [periplasm]
   Genes: HNC47_00932 or HNC47_01372 or HNC47_02162 or HNC47_00255

153. Hexanoate transport via diffusion (extracellular to periplasm) (HXAtex)
   Hexanoate (n-C6:0) [extracellular space] <-> Hexanoate (n-C6:0) [periplasm]
   Genes: HNC47_02162 or HNC47_00255 or HNC47_00932 or HNC47_01372

154. Hypoxanthine transport via diffusion (extracellular to periplasm) (HYXNtex)
   Hypoxanthine [extracellular space] <-> Hypoxanthine [periplasm]
   Genes: HNC47_00255 or HNC47_00932 or HNC47_01372 or HNC47_02162

155. Proton transport via diffusion (extracellular to periplasm) (Htex)
   H+ [extracellular space] <-> H+ [periplasm]
   Genes: HNC47_00932 or HNC47_01372 or HNC47_02162 or HNC47_00255

156. L-idonate transport via diffusion (extracellular to periplasm) (IDONtex)
   L-Idonate [extracellular space] <-> L-Idonate [periplasm]
   Genes: HNC47_00255 or HNC47_00932 or HNC47_01372 or HNC47_02162

157. L-isoleucine transport via diffusion (extracellular to periplasm) (ILEtex)
   L-Isoleucine [extracellular space] <-> L-Isoleucine [periplasm]
   Genes: HNC47_00255 or HNC47_00932 or HNC47_01372 or HNC47_02162

158. IMP transport via diffusion (extracellular to periplasm) (IMPtex)
   IMP [extracellular space] <-> IMP [periplasm]
   Genes: HNC47_00255 or HNC47_00932 or HNC47_01372 or HNC47_02162

159. Indole transport via diffusion (extracellular to periplasm) (INDOLEtex)
   Indole [extracellular space] <-> Indole [periplasm]
   Genes: HNC47_00255 or HNC47_00932 or HNC47_01372 or HNC47_02162

160. Inositol transport via diffusion (extracellular to periplasm) (INSTtex)
   Myo-Inositol [extracellular space] <-> Myo-Inositol [periplasm]
   Genes: HNC47_00255 or HNC47_00932 or HNC47_01372 or HNC47_02162

161. Isethionate transport via diffusion (extracellular to periplasm) (ISETACtex)
   Isethionic acid [extracellular space] <-> Isethionic acid [periplasm]
   Genes: HNC47_00255 or HNC47_00932 or HNC47_01372 or HNC47_02162

162. Potassium transport via diffusion (extracellular to periplasm) (Ktex)
   Potassium [extracellular space] <-> Potassium [periplasm]
   Genes: HNC47_00255 or HNC47_00932 or HNC47_01372 or HNC47_02162

163. L-lactate transport via diffusion (extracellular to periplasm) (L_LACtex)
   L-Lactate [extracellular space] <-> L-Lactate [periplasm]
   Genes: HNC47_00932 or HNC47_01372 or HNC47_02162 or HNC47_00255

164. L-alanyl-D-glutamate transport via diffusion (extracellular to periplasm) (LALADGLUtex)
   L-alanine-D-glutamate [extracellular space] <-> L-alanine-D-glutamate [periplasm]
   Genes: HNC47_02162 or HNC47_01372 or HNC47_00255 or HNC47_00932

165. L-alanyl-L-glutamate transport via diffusion (extracellular to periplasm) (LALALGLUtex)
   L-alanine-L-glutamate [extracellular space] <-> L-alanine-L-glutamate [periplasm]
   Genes: HNC47_02162 or HNC47_01372 or HNC47_00255 or HNC47_00932

166. Lactose transport via diffusion (extracellular to periplasm) (LCTStex)
   Lactose [extracellular space] <-> Lactose [periplasm]
   Genes: HNC47_00255 or HNC47_00932 or HNC47_01372 or HNC47_02162

167. L-leucine transport via diffusion (extracellular to periplasm) (LEUtex)
   L-Leucine [extracellular space] <-> L-Leucine [periplasm]
   Genes: HNC47_00255 or HNC47_00932 or HNC47_01372 or HNC47_02162

168. Lipoate transport via diffusion (extracellular to periplasm) (LIPOtex)
   Lipoate [extracellular space] <-> Lipoate [periplasm]
   Genes: HNC47_01372 or HNC47_02162 or HNC47_00932 or HNC47_00255

169. L-lysine transport via diffusion (extracellular to periplasm) (LYStex)
   L-Lysine [extracellular space] <-> L-Lysine [periplasm]
   Genes: HNC47_00255 or HNC47_00932 or HNC47_01372 or HNC47_02162

170. L-Lyxose transport via diffusion (extracellular to periplasm) (LYXtex)
   L-Lyxose [extracellular space] <-> L-Lyxose [periplasm]
   Genes: HNC47_00255 or HNC47_00932 or HNC47_01372 or HNC47_02162

171. D-Malate transport via diffusion (extracellular to periplasm) (MALDtex)
   D-Malate [extracellular space] <-> D-Malate [periplasm]
   Genes: HNC47_02162 or HNC47_01372 or HNC47_00255 or HNC47_00932

172. Malate transport via diffusion (extracellular to periplasm) (MALtex)
   L-Malate [extracellular space] <-> L-Malate [periplasm]
   Genes: HNC47_00255 or HNC47_00932 or HNC47_01372 or HNC47_02162

173. Mannose 6-phosphate transport via diffusion (extracellular to periplasm) (MAN6Ptex)
   D-Mannose 6-phosphate [extracellular space] <-> D-Mannose 6-phosphate [periplasm]
   Genes: HNC47_00255 or HNC47_00932 or HNC47_01372 or HNC47_02162

174. 2-O-alpha-mannosyl-D-glycerate transport via diffusion (extracellular to periplasm) (MANGLYCtex)
   2(alpha-D-Mannosyl)-D-glycerate [extracellular space] <-> 2(alpha-D-Mannosyl)-D-glycerate [periplasm]
   Genes: HNC47_00255 or HNC47_00932 or HNC47_01372 or HNC47_02162

175. D-mannose transport via diffusion (extracellular to periplasm) (MANtex)
   D-Mannose [extracellular space] <-> D-Mannose [periplasm]
   Genes: HNC47_00255 or HNC47_00932 or HNC47_01372 or HNC47_02162

176. Melibiose transport via diffusion (extracellular to periplasm) (MELIBtex)
   Melibiose [extracellular space] <-> Melibiose [periplasm]
   Genes: HNC47_00255 or HNC47_00932 or HNC47_01372 or HNC47_02162

177. Methanol transport via diffusion (extracellular to periplasm) (MEOHtex)
   Methanol [extracellular space] <-> Methanol [periplasm]
   Genes: HNC47_01372 or HNC47_00932 or HNC47_02162 or HNC47_00255

178. D-methionine transport via diffusion (extracellular to periplasm) (METDtex)
   D-Methionine [extracellular space] <-> D-Methionine [periplasm]
   Genes: HNC47_00255 or HNC47_00932 or HNC47_01372 or HNC47_02162

179. L-methionine S-oxide diffusion (extracellular) (METSOX1tex)
   L-Methionine Sulfoxide [extracellular space] <-> L-Methionine Sulfoxide [periplasm]
   Genes: HNC47_00255 or HNC47_00932 or HNC47_01372 or HNC47_02162

180. L-methionine R-oxide diffusion (extracellular) (METSOX2tex)
   L-methionine-R-sulfoxide [extracellular space] <-> L-methionine-R-sulfoxide [periplasm]
   Genes: HNC47_00255 or HNC47_00932 or HNC47_01372 or HNC47_02162

181. L-methionine transport via diffusion (extracellular to periplasm) (METtex)
   L-Methionine [extracellular space] <-> L-Methionine [periplasm]
   Genes: HNC47_00255 or HNC47_00932 or HNC47_01372 or HNC47_02162

182. Magnesium (Mg+2) transport via diffusion (extracellular to periplasm) (MG2tex)
   Magnesium [extracellular space] <-> Magnesium [periplasm]
   Genes: HNC47_00255 or HNC47_00932 or HNC47_01372 or HNC47_02162

183. Minocycline transport via diffusion (extracellular to periplasm) (MINCYCtex)
   Minocycline [extracellular space] <-> Minocycline [periplasm]
   Genes: HNC47_01372 or HNC47_02162 or HNC47_00932 or HNC47_00255

184. S-methyl-L-methionine transport via diffusion (extracellular to periplasm) (MMETtex)
   S-Methyl-L-methionine [extracellular space] <-> S-Methyl-L-methionine [periplasm]
   Genes: HNC47_00255 or HNC47_00932 or HNC47_01372 or HNC47_02162

185. Mannitol transport via diffusion (extracellular to periplasm) (MNLtex)
   D-Mannitol [extracellular space] <-> D-Mannitol [periplasm]
   Genes: HNC47_00255 or HNC47_00932 or HNC47_01372 or HNC47_02162

186. Manganese (Mn+2) transport via diffusion (extracellular to periplasm) (MNtex)
   Mn2+ [extracellular space] <-> Mn2+ [periplasm]
   Genes: HNC47_00255 or HNC47_00932 or HNC47_01372 or HNC47_02162

187. Molybdate transport via diffusion (extracellular to periplasm) (MOBDtex)
   Molybdate [extracellular space] <-> Molybdate [periplasm]
   Genes: HNC47_00255 or HNC47_00932 or HNC47_01372 or HNC47_02162

188. Methanesulfonate transport via diffusion (extracellular to periplasm) (MSO3tex)
   Methanesulfonate [extracellular space] <-> Methanesulfonate [periplasm]
   Genes: HNC47_00255 or HNC47_00932 or HNC47_01372 or HNC47_02162

189. Nitrious oxide transport via diffusion (extracellular to periplasm) (N2Otex)
   Nitrous oxide [extracellular space] <-> Nitrous oxide [periplasm]
   Genes: HNC47_00255 or HNC47_00932 or HNC47_01372 or HNC47_02162

190. Nicotinic acid transport via diffusion (extracellular to periplasm) (NACtex)
   Nicotinate [extracellular space] <-> Nicotinate [periplasm]
   Genes: HNC47_00255 or HNC47_00932 or HNC47_01372 or HNC47_02162

191. Sodium transport via diffusion (extracellular to periplasm) (NAtex)
   Sodium [extracellular space] <-> Sodium [periplasm]
   Genes: HNC47_00255 or HNC47_00932 or HNC47_01372 or HNC47_02162

192. Ammonia transport via diffusion (extracellular to periplasm) (NH4tex)
   Ammonium [extracellular space] <-> Ammonium [periplasm]
   Genes: HNC47_00255 or HNC47_00932 or HNC47_01372 or HNC47_02162

193. Nickel transport via diffusion (extracellular to periplasm) (NI2tex)
   Nickel [extracellular space] <-> Nickel [periplasm]
   Genes: HNC47_00255 or HNC47_00932 or HNC47_01372 or HNC47_02162

194. NMN transport via diffusion (extracellular to periplasm) (NMNtex)
   NMN [extracellular space] <-> NMN [periplasm]
   Genes: HNC47_00255 or HNC47_00932 or HNC47_01372 or HNC47_02162

195. Nitrite transport via diffusion (extracellular to periplasm) (NO2tex)
   Nitrite [extracellular space] <-> Nitrite [periplasm]
   Genes: HNC47_00255 or HNC47_00932 or HNC47_01372 or HNC47_02162

196. Nitrate transport via diffusion (extracellular to periplasm) (NO3tex)
   Nitrate [extracellular space] <-> Nitrate [periplasm]
   Genes: HNC47_01372 or HNC47_00255 or HNC47_00932 or HNC47_02162

197. Nitric oxide transport via diffusion (extracellular to periplasm) (NOtex)
   Nitric oxide [extracellular space] <-> Nitric oxide [periplasm]
   Genes: HNC47_00255 or HNC47_00932 or HNC47_01372 or HNC47_02162

198. Superoxide anion transport via diffusion (extracellular to periplasm) (O2Stex)
   Superoxide anion [extracellular space] <-> Superoxide anion [periplasm]
   Genes: HNC47_01372 or HNC47_02162 or HNC47_00255 or HNC47_00932

199. Oxygen transport via diffusion (extracellular to periplasm) (O2tex)
   O2 [extracellular space] <-> O2 [periplasm]
   Genes: HNC47_00255 or HNC47_00932 or HNC47_01372 or HNC47_02162

200. Octanoate transport via diffusion (extracellular to periplasm) (OCTAtex)
   Octanoate (n-C8:0) [extracellular space] <-> Octanoate (n-C8:0) [periplasm]
   Genes: HNC47_00255 or HNC47_00932 or HNC47_01372 or HNC47_02162

201. Ornithine transport via diffusion (extracellular to periplasm) (ORNtex)
   Ornithine [extracellular space] <-> Ornithine [periplasm]
   Genes: HNC47_00255 or HNC47_00932 or HNC47_01372 or HNC47_02162

202. Orotate transport via diffusion (extracellular to periplasm) (OROTtex)
   Orotate [extracellular space] <-> Orotate [periplasm]
   Genes: HNC47_02162 or HNC47_01372 or HNC47_00932 or HNC47_00255

203. Phenethylacetaldehyde transport via diffusion (extracellular to periplasm) (PACALDtex)
   Phenylacetaldehyde [extracellular space] <-> Phenylacetaldehyde [periplasm]
   Genes: HNC47_00255 or HNC47_00932 or HNC47_01372 or HNC47_02162

204. Phenethylamine transport via diffusion (extracellular to periplasm) (PEAMNtex)
   Phenethylamine [extracellular space] <-> Phenethylamine [periplasm]
   Genes: HNC47_00255 or HNC47_00932 or HNC47_01372 or HNC47_02162

205. L-phenylalanine transport via diffusion (extracellular to periplasm) (PHEtex)
   L-Phenylalanine [extracellular space] <-> L-Phenylalanine [periplasm]
   Genes: HNC47_00255 or HNC47_00932 or HNC47_01372 or HNC47_02162

206. Phosphate transport via diffusion (extracellular to periplasm) (PItex)
   Phosphate [extracellular space] <-> Phosphate [periplasm]
   Genes: HNC47_00255 or HNC47_00932 or HNC47_01372 or HNC47_02162

207. Pantothenate transport via diffusion (extracellular to periplasm) (PNTOtex)
   (R)-Pantothenate [extracellular space] <-> (R)-Pantothenate [periplasm]
   Genes: HNC47_00255 or HNC47_00932 or HNC47_01372 or HNC47_02162

208. Propanal transport via diffusion (extracellular to periplasm) (PPALtex)
   Propanal [extracellular space] <-> Propanal [periplasm]
   Genes: HNC47_00255 or HNC47_00932 or HNC47_01372 or HNC47_02162

209. Propionate transport via diffusion (PPAtex)
   Propionate (n-C3:0) [extracellular space] <-> Propionate (n-C3:0) [periplasm]
   Genes: HNC47_01372 or HNC47_00932 or HNC47_02162 or HNC47_00255

210. 3-phenylpropionate transport via diffusion (extracellular to periplasm) (PPPNtex)
   Phenylpropanoate [extracellular space] <-> Phenylpropanoate [periplasm]
   Genes: HNC47_00255 or HNC47_00932 or HNC47_01372 or HNC47_02162

211. Phosphonate transport via diffusion (extracellular to periplasm) (PPTtex)
   Phosphonate [extracellular space] <-> Phosphonate [periplasm]
   Genes: HNC47_00255 or HNC47_00932 or HNC47_01372 or HNC47_02162

212. L-Prolinylglycine transport via diffusion (extracellular to periplasm) (PROGLYtex)
   L-Prolinylglycine [extracellular space] <-> L-Prolinylglycine [periplasm]
   Genes: HNC47_00255 or HNC47_00932 or HNC47_01372 or HNC47_02162

213. L-proline transport via diffusion (extracellular to periplasm) (PROtex)
   L-Proline [extracellular space] <-> L-Proline [periplasm]
   Genes: HNC47_01372 or HNC47_02162 or HNC47_00255 or HNC47_00932

214. Psicoselysine transporter via diffusion (extracellular) (PSCLYStex)
   Psicoselysine [extracellular space] <-> Psicoselysine [periplasm]
   Genes: HNC47_02162 or HNC47_01372 or HNC47_00255 or HNC47_00932

215. Phospho-L-serine transport via diffusion (extracellular to periplasm) (PSERtex)
   O-Phospho-L-serine [extracellular space] <-> O-Phospho-L-serine [periplasm]
   Genes: HNC47_00255 or HNC47_00932 or HNC47_01372 or HNC47_02162

216. Putrescine transport via diffusion (extracellular to periplasm) (PTRCtex)
   Putrescine [extracellular space] <-> Putrescine [periplasm]
   Genes: HNC47_00255 or HNC47_00932 or HNC47_01372 or HNC47_02162

217. Pyridoxamine transport via diffusion (extracellular) (PYDAMtex)
   Pyridoxamine [extracellular space] <-> Pyridoxamine [periplasm]
   Genes: HNC47_02162 or HNC47_00932 or HNC47_01372 or HNC47_00255

218. Pyridoxine transport via diffusion (extracellular) (PYDXNtex)
   Pyridoxine [extracellular space] <-> Pyridoxine [periplasm]
   Genes: HNC47_02162 or HNC47_00932 or HNC47_01372 or HNC47_00255

219. Pyridoxal transport via diffusion (extracellular) (PYDXtex)
   Pyridoxal [extracellular space] <-> Pyridoxal [periplasm]
   Genes: HNC47_02162 or HNC47_00932 or HNC47_01372 or HNC47_00255

220. Pyruvate transport via diffusion (extracellular to periplasm) (PYRtex)
   Pyruvate [extracellular space] <-> Pyruvate [periplasm]
   Genes: HNC47_00255 or HNC47_00932 or HNC47_01372 or HNC47_02162

221. Quinate transport via diffusion (extracellular to periplasm) (QUIN2tex)
   Quinate [extracellular space] <-> Quinate [periplasm]
   Genes: HNC47_02162 or HNC47_01372 or HNC47_00255 or HNC47_00932

222. Ribose 5-phosphate transport via diffusion (extracellular to periplasm) (R5Ptex)
   Alpha-D-Ribose 5-phosphate [extracellular space] <-> Alpha-D-Ribose 5-phosphate [periplasm]
   Genes: HNC47_00255 or HNC47_00932 or HNC47_01372 or HNC47_02162

223. Ribose transport via diffusion (extracellular to periplasm) (RIBtex)
   D-Ribose [extracellular space] <-> D-Ribose [periplasm]
   Genes: HNC47_00255 or HNC47_00932 or HNC47_01372 or HNC47_02162

224. L-rhamnose transport via diffusion (extracellular to periplasm) (RMNtex)
   L-Rhamnose [extracellular space] <-> L-Rhamnose [periplasm]
   Genes: HNC47_02162 or HNC47_00255 or HNC47_00932 or HNC47_01372

225. D-sorbitol transport via diffusion (extracellular to periplasm) (SBTtex)
   D-Sorbitol [extracellular space] <-> D-Sorbitol [periplasm]
   Genes: HNC47_00255 or HNC47_00932 or HNC47_01372 or HNC47_02162

226. Selenate transport via diffusion (extracellular to periplasm) (SELtex)
   Selenate [extracellular space] <-> Selenate [periplasm]
   Genes: HNC47_01372 or HNC47_00932 or HNC47_02162 or HNC47_00255

227. L-serine transport via diffusion (extracellular to periplasm) (SERtex)
   L-Serine [extracellular space] <-> L-Serine [periplasm]
   Genes: HNC47_00255 or HNC47_00932 or HNC47_01372 or HNC47_02162

228. Shikimate transport via diffusion (extracellular to periplasm) (SKMtex)
   Shikimate [extracellular space] <-> Shikimate [periplasm]
   Genes: HNC47_00255 or HNC47_00932 or HNC47_01372 or HNC47_02162

229. Selenite transport via diffusion (extracellular to periplasm) (SLNTtex)
   Selenite [extracellular space] <-> Selenite [periplasm]
   Genes: HNC47_01372 or HNC47_00932 or HNC47_02162 or HNC47_00255

230. SO2 transport via diffusion (extracellular to periplasm) (SO2tex)
   Sulfur dioxide [extracellular space] <-> Sulfur dioxide [periplasm]
   Genes: HNC47_00255 or HNC47_00932 or HNC47_01372 or HNC47_02162

231. Sulfite transport via diffusion (extracellular to periplasm) (SO3tex)
   Sulfite [extracellular space] <-> Sulfite [periplasm]
   Genes: HNC47_00255 or HNC47_00932 or HNC47_01372 or HNC47_02162

232. Sulfate transport via diffusion (extracellular to periplasm) (SO4tex)
   Sulfate [extracellular space] <-> Sulfate [periplasm]
   Genes: HNC47_00255 or HNC47_00932 or HNC47_01372 or HNC47_02162

233. Spermidine transport via diffusion (extracellular to periplasm) (SPMDtex)
   Spermidine [extracellular space] <-> Spermidine [periplasm]
   Genes: HNC47_00255 or HNC47_00932 or HNC47_01372 or HNC47_02162

234. Succinate transport via diffusion (extracellular to periplasm) (SUCCtex)
   Succinate [extracellular space] <-> Succinate [periplasm]
   Genes: HNC47_00255 or HNC47_00932 or HNC47_01372 or HNC47_02162

235. Sucrose transport transport via diffusion (extracellular to periplasm) (SUCRtex)
   Sucrose [extracellular space] <-> Sucrose [periplasm]
   Genes: HNC47_00255 or HNC47_00932 or HNC47_01372 or HNC47_02162

236. Sucrose transport via permease (SUCtpp)
   Sucrose [periplasm] -> Sucrose [cytosol]
   Genes: HNC47_01945

237. Sulfoaceate transport via diffusion (extracellular to periplasm) (SULFACtex)
   Sulfoacetate [extracellular space] <-> Sulfoacetate [periplasm]
   Genes: HNC47_01372 or HNC47_02162 or HNC47_00255 or HNC47_00932

238. D-tartrate transport via diffusion (extracellular to periplasm) (TARTRDtex)
   D-tartrate [extracellular space] <-> D-tartrate [periplasm]
   Genes: HNC47_01372 or HNC47_02162 or HNC47_00255 or HNC47_00932

239. Tartrate transport via diffusion (extracellular to periplasm) (TARTRtex)
   L-tartrate [extracellular space] <-> L-tartrate [periplasm]
   Genes: HNC47_00255 or HNC47_00932 or HNC47_01372 or HNC47_02162

240. Taurine transport via diffusion (extracellular to periplasm) (TAURtex)
   Taurine [extracellular space] <-> Taurine [periplasm]
   Genes: HNC47_00255 or HNC47_00932 or HNC47_01372 or HNC47_02162

241. Thiocyanate transport via diffusion (extracellular to periplasm) (TCYNTtex)
   Thiocyanate [extracellular space] <-> Thiocyanate [periplasm]
   Genes: HNC47_00255 or HNC47_00932 or HNC47_01372 or HNC47_02162

242. Thymidine transport via diffusion (extracellular to periplasm) (THMDtex)
   Thymidine [extracellular space] <-> Thymidine [periplasm]
   Genes: HNC47_00255 or HNC47_00932 or HNC47_01372 or HNC47_02162

243. Thiamine transport via diffusion (extracellular to periplasm) (THMtex)
   Thiamin [extracellular space] <-> Thiamin [periplasm]
   Genes: HNC47_00255 or HNC47_00932 or HNC47_01372 or HNC47_02162

244. Phospho-L-threonine transport via diffusion (extracellular to periplasm) (THRPtex)
   L-Threonine O-3-phosphate [extracellular space] <-> L-Threonine O-3-phosphate [periplasm]
   Genes: HNC47_00255 or HNC47_00932 or HNC47_01372 or HNC47_02162

245. L-threonine transport via diffusion (extracellular to periplasm) (THRtex)
   L-Threonine [extracellular space] <-> L-Threonine [periplasm]
   Genes: HNC47_00255 or HNC47_00932 or HNC47_01372 or HNC47_02162

246. Thymine transport via diffusion (extracellular to periplasm) (THYMtex)
   Thymine [extracellular space] <-> Thymine [periplasm]
   Genes: HNC47_00932 or HNC47_01372 or HNC47_02162 or HNC47_00255

247. Trimethylamine N-oxide transport via diffusion (extracellular to periplasm) (TMAOtex)
   Trimethylamine N-oxide [extracellular space] <-> Trimethylamine N-oxide [periplasm]
   Genes: HNC47_00255 or HNC47_00932 or HNC47_01372 or HNC47_02162

248. Trimethylamine transport via diffusion (extracellular to periplasm) (TMAtex)
   Trimethylamine [extracellular space] <-> Trimethylamine [periplasm]
   Genes: HNC47_00255 or HNC47_00932 or HNC47_01372 or HNC47_02162

249. Trehalose transport via diffusion (extracellular to periplasm) (TREtex)
   Trehalose [extracellular space] <-> Trehalose [periplasm]
   Genes: HNC47_00255 or HNC47_00932 or HNC47_01372 or HNC47_02162

250. L-tryptophan transport via diffusion (extracellular to periplasm) (TRPtex)
   L-Tryptophan [extracellular space] <-> L-Tryptophan [periplasm]
   Genes: HNC47_00255 or HNC47_00932 or HNC47_01372 or HNC47_02162

251. Thiosulfate transport via diffusion (extracellular to periplasm) (TSULtex)
   Thiosulfate [extracellular space] <-> Thiosulfate [periplasm]
   Genes: HNC47_00255 or HNC47_00932 or HNC47_01372 or HNC47_02162

252. Tetracycline transport via diffusion (extracellular to periplasm) (TTRCYCtex)
   Tetracycline [extracellular space] <-> Tetracycline [periplasm]
   Genes: HNC47_01372 or HNC47_02162 or HNC47_00932 or HNC47_00255

253. Tungstate transport via diffusion (extracellular to periplasm) (TUNGStex)
   Tungstate [extracellular space] <-> Tungstate [periplasm]
   Genes: HNC47_02162 or HNC47_01372 or HNC47_00255 or HNC47_00932

254. Tyramine transport via diffusion (extracellular to periplasm) (TYMtex)
   Tyramine [extracellular space] <-> Tyramine [periplasm]
   Genes: HNC47_00255 or HNC47_00932 or HNC47_01372 or HNC47_02162

255. Phopho-L-tyrosine transport via diffusion (extracellular to periplasm) (TYRPtex)
   Phosphotyrosine [extracellular space] <-> Phosphotyrosine [periplasm]
   Genes: HNC47_02162 or HNC47_00255 or HNC47_00932 or HNC47_01372

256. L-tyrosine transport via diffusion (extracellular to periplasm) (TYRtex)
   L-Tyrosine [extracellular space] <-> L-Tyrosine [periplasm]
   Genes: HNC47_00255 or HNC47_00932 or HNC47_01372 or HNC47_02162

257. UDP-N-acetyl-D-glucosamine transport via diffusion (extracellular to periplasm) (UACGAMtex)
   UDP-N-acetyl-D-glucosamine [extracellular space] <-> UDP-N-acetyl-D-glucosamine [periplasm]
   Genes: HNC47_00255 or HNC47_00932 or HNC47_01372 or HNC47_02162

258. UDP-N-acetyl-D-galactosamine transport via diffusion (extracellular to periplasm) (UDPACGALtex)
   UDP-N-acetyl-D-galactosamine [extracellular space] <-> UDP-N-acetyl-D-galactosamine [periplasm]
   Genes: HNC47_00255 or HNC47_00932 or HNC47_01372 or HNC47_02162

259. UDPgalactose transport via diffusion (extracellular to periplasm) (UDPGALtex)
   UDPgalactose [extracellular space] <-> UDPgalactose [periplasm]
   Genes: HNC47_00255 or HNC47_00932 or HNC47_01372 or HNC47_02162

260. UDP-D-glucuronate transport via diffusion (extracellular to periplasm) (UDPGLCURtex)
   UDP-D-glucuronate [extracellular space] <-> UDP-D-glucuronate [periplasm]
   Genes: HNC47_00255 or HNC47_00932 or HNC47_01372 or HNC47_02162

261. UDPglucose transport via diffusion (extracellular to periplasm) (UDPGtex)
   UDPglucose [extracellular space] <-> UDPglucose [periplasm]
   Genes: HNC47_00255 or HNC47_00932 or HNC47_01372 or HNC47_02162

262. UMP transport via diffusion (extracellular to periplasm) (UMPtex)
   UMP [extracellular space] <-> UMP [periplasm]
   Genes: HNC47_00932 or HNC47_01372 or HNC47_02162 or HNC47_00255

263. Uracil transport via diffusion (extracellular to periplasm) (URAtex)
   Uracil [extracellular space] <-> Uracil [periplasm]
   Genes: HNC47_00255 or HNC47_00932 or HNC47_01372 or HNC47_02162

264. Urea transport via diffusion (extracellular to periplasm) (UREAtex)
   Urea [extracellular space] <-> Urea [periplasm]
   Genes: HNC47_00255 or HNC47_00932 or HNC47_01372 or HNC47_02162

265. L-valine transport via diffusion (extracellular to periplasm) (VALtex)
   L-Valine [extracellular space] <-> L-Valine [periplasm]
   Genes: HNC47_00255 or HNC47_00932 or HNC47_01372 or HNC47_02162

266. Xanthine transport via diffusion (extracellular to periplasm) (XANtex)
   Xanthine [extracellular space] <-> Xanthine [periplasm]
   Genes: HNC47_00255 or HNC47_00932 or HNC47_01372 or HNC47_02162

267. XMP transport via diffusion (extracellular to periplasm) (XMPtex)
   Xanthosine 5'-phosphate [extracellular space] <-> Xanthosine 5'-phosphate [periplasm]
   Genes: HNC47_00255 or HNC47_00932 or HNC47_01372 or HNC47_02162

268. Xanthosine transport via diffusion (extracellular to periplasm) (XTSNtex)
   Xanthosine [extracellular space] <-> Xanthosine [periplasm]
   Genes: HNC47_00255 or HNC47_00932 or HNC47_01372 or HNC47_02162

269. L-xylulose transport via diffusion (extracellular to periplasm) (XYLUtex)
   L-Xylulose [extracellular space] <-> L-Xylulose [periplasm]
   Genes: HNC47_00255 or HNC47_00932 or HNC47_01372 or HNC47_02162

270. D-xylose transport via diffusion (extracellular to periplasm) (XYLtex)
   D-Xylose [extracellular space] <-> D-Xylose [periplasm]
   Genes: HNC47_00255 or HNC47_00932 or HNC47_01372 or HNC47_02162

271. Zinc (Zn+2) transport via diffusion (extracellular to periplasm) (Zn2tex)
   Zinc [extracellular space] <-> Zinc [periplasm]
   Genes: HNC47_00255 or HNC47_00932 or HNC47_01372 or HNC47_02162

272. 3 Phospho D glycerate transport via diffusion extracellular to periplasm (3PGtex)
   3-Phospho-D-glycerate [extracellular space] <-> 3-Phospho-D-glycerate [periplasm]
   Genes: HNC47_00255 or HNC47_01372 or HNC47_02162

273. Citrate transport via diffusion extracellular to periplasm (ICITtex)
   Isocitrate [extracellular space] <-> Isocitrate [periplasm]
   Genes: HNC47_00255 or HNC47_01372 or HNC47_02162

274. L cystine transport via diffusion extracellular to periplasm (CYSItex)
   L-Cystine [extracellular space] <-> L-Cystine [periplasm]
   Genes: HNC47_00255 or HNC47_01372 or HNC47_02162

275. Oxaloacetate transport via diffusion extracellular to periplasm (OAAtex), EC 5.3.2.2
   Oxaloacetate [extracellular space] <-> Oxaloacetate [periplasm]
   Genes: HNC47_01372 or HNC47_00255 or HNC47_02162

276. Tetrathionate transport via diffusion extracellular to periplasm (TETtex)
   Tetrathionate [extracellular space] <-> Tetrathionate [periplasm]
   Genes: HNC47_00255 or HNC47_01372 or HNC47_02162

277. Salmochelin SX via diffusion extracellular to periplasm (SALCHSXtex)
   Salmochelin-SX [extracellular space] <-> Salmochelin-SX [periplasm]
   Genes: HNC47_00255 or HNC47_01372 or HNC47_02162

278. Cisaconitat transport via diffusion extracellular to periplasm (ACONCtex)
   Cis-Aconitate [extracellular space] <-> Cis-Aconitate [periplasm]
   Genes: HNC47_00255 or HNC47_01372 or HNC47_02162

279. Aminoimidazole riboside transport via diffusion extracellular to periplasm (AIRStex)
   Aminoimidazole-riboside [extracellular space] <-> Aminoimidazole-riboside [periplasm]
   Genes: HNC47_00255 or HNC47_01372 or HNC47_02162

280. Deoxyribose transport via diffusion extracellular to periplasm (DRIBtex)
   Deoxyribose [extracellular space] <-> Deoxyribose [periplasm]
   Genes: HNC47_00255 or HNC47_01372 or HNC47_02162

281. AEP transport via diffusion extracellular to periplasm (AEPtex)
   2-Aminoethylphosphonate [extracellular space] <-> 2-Aminoethylphosphonate [periplasm]
   Genes: HNC47_00255 or HNC47_01372 or HNC47_02162

282. D Tagatose transport via diffusion extracellular to periplasm (TAGtex)
   D-Tagatose [extracellular space] <-> D-Tagatose [periplasm]
   Genes: HNC47_00255 or HNC47_01372 or HNC47_02162

283. D Glycerate 2 phosphate transport via diffusion extracellular to periplasm (2PGtex)
   D-Glycerate 2-phosphate [extracellular space] <-> D-Glycerate 2-phosphate [periplasm]
   Genes: HNC47_00255 or HNC47_01372 or HNC47_02162

284. Formamide transport via diffusion extracellular to periplasm (FOAMtex)
   Formamide [extracellular space] <-> Formamide [periplasm]
   Genes: HNC47_00255 or HNC47_01372 or HNC47_02162

285. Cellobiose transport transport via diffusion extracellular to periplasm (CLBtex)
   Cellobiose [extracellular space] <-> Cellobiose [periplasm]
   Genes: HNC47_00255 or HNC47_00932 or HNC47_01372 or HNC47_02162

286. Raffinose transport transport via diffusion extracellular to periplasm (RAFFtex)
   Raffinose [extracellular space] <-> Raffinose [periplasm]
   Genes: HNC47_00255 or HNC47_00932 or HNC47_01372 or HNC47_02162

287. 3 hydroxyphenylacetic acid transport via diffusion extracellular to periplasm (3hoxpactex)
   3 Hydroxyphenylacetic acid [extracellular space] <-> 3 Hydroxyphenylacetic acid [periplasm]
   Genes: HNC47_00255 or HNC47_00932 or HNC47_01372 or HNC47_02162

288. D Galactosamine transport transport via diffusion extracellular to periplasm (GALAMtex)
   D Galactosamine [extracellular space] <-> D Galactosamine [periplasm]
   Genes: HNC47_00255 or HNC47_00932 or HNC47_01372 or HNC47_02162

289. Salicin transport transport via diffusion extracellular to periplasm (SALCNtex)
   Salicin [extracellular space] <-> Salicin [periplasm]
   Genes: HNC47_00255 or HNC47_00932 or HNC47_01372 or HNC47_02162

290. D-arabinose transport via diffusion (extracellular to periplasm) (DARBtex)
   D Arabinose [extracellular space] <-> D Arabinose [periplasm]
   Genes: HNC47_00255 or HNC47_00932 or HNC47_01372 or HNC47_02162